One subsystem of Path2Models BMID000000142426, a genome-scale metabolic model of Staphylococcus aureus (strain JKD6008): 3 reactions and 1 gene.
The model assigns no subsystems; reactions are grouped by the KEGG pathway of their KEGG reaction, so a group may be only a fragment of its pathway. Arrows are two-way because the pipeline did not curate directions.

reaction | equation | compartment | EC | gene rule | PMID
D-Arginine:2-oxoglutarate aminotransferase | D-argininium(1+) + a 2-oxocarboxylate <=> 5-guanidino-2-oxopentanoate + a D-amino acid | intracellular | 2.6.1.21 | SAA6008_01722 | -
D-Ornithine:2-oxoglutarate aminotransferase | D-ornithinium(1+) + a 2-oxocarboxylate <=> 5-amino-2-oxopentanoic acid zwitterion + a D-amino acid | intracellular | 2.6.1.21 | SAA6008_01722 | -
D-Ornithine:oxygen oxidoreductase (deaminating) | NH4(+) + 5-amino-2-oxopentanoic acid zwitterion + hydrogen peroxide <=> D-ornithinium(1+) + H2O + dioxygen | intracellular | 1.4.3.3 | SAA6008_01722 | -

Subsystem: D-Arginine and D-ornithine metabolism